A KEGG organism pathway
Organism: Achromobacter sp. E1 (Prokaryotes > Bacteria > Betaproteobacteria > Achromobacter)
Genes are placed on KEGG's reference pathway by orthology. The organism may not use every step.
Only part of this genome's gene assignments is listed here.

[Reaction sequence 1]
1) Acetyl-[acyl-carrier protein] + Malonyl-[acyl-carrier protein] => Acetoacetyl-[acp]. Acetyl-[acyl-carrier protein] + Malonyl-[acyl-carrier protein] <=> Acetoacetyl-[acp] + CO2 + Acyl-carrier protein (R04355, EC 2.3.1.179, 2.3.1.41). Catalysed by 3-oxoacyl-[acyl-carrier-protein] synthase I: V6V88_09895; 3-oxoacyl-[acyl-carrier-protein] synthase II: fabF (V6V88_06315).
2) Acetoacetyl-[acp] => (3R)-3-Hydroxybutanoyl-[acyl-carrier protein]. (3R)-3-Hydroxybutanoyl-[acyl-carrier protein] + NADP+ <=> Acetoacetyl-[acp] + NADPH + H+ (R04533, EC 1.1.1.100). Catalysed by 3-oxoacyl-[acyl-carrier protein] reductase: V6V88_24315.
3) (3R)-3-Hydroxybutanoyl-[acyl-carrier protein] => But-2-enoyl-[acyl-carrier protein]. (3R)-3-Hydroxybutanoyl-[acyl-carrier protein] <=> But-2-enoyl-[acyl-carrier protein] + H2O (R04428, EC 4.2.1.59). Catalysed by 3-hydroxyacyl-[acyl-carrier-protein] dehydratase: fabZ (V6V88_11535).
4) But-2-enoyl-[acyl-carrier protein] => Butyryl-[acp]. Butyryl-[acp] + NAD+ <=> But-2-enoyl-[acyl-carrier protein] + NADH + H+ (R04429, EC 1.3.1.9). Catalysed by enoyl-[acyl-carrier protein] reductase I: fabI (V6V88_03015), fabI (V6V88_20980); enoyl-[acyl-carrier protein] reductase / trans-2-enoyl-CoA reductase (NAD+): fabV (V6V88_12840). Alternatively: Butyryl-[acp] + NADP+ <=> But-2-enoyl-[acyl-carrier protein] + NADPH + H+ (R04430, EC 1.3.1.10). Catalysed by enoyl-[acyl-carrier protein] reductase I: fabI.
5) Butyryl-[acp] + Malonyl-[acyl-carrier protein] => 3-Oxohexanoyl-[acp]. Butyryl-[acp] + Malonyl-[acyl-carrier protein] <=> 3-Oxohexanoyl-[acp] + CO2 + Acyl-carrier protein (R04952, EC 2.3.1.179, 2.3.1.41). Catalysed by 3-oxoacyl-[acyl-carrier-protein] synthase I: V6V88_09895; 3-oxoacyl-[acyl-carrier-protein] synthase II: fabF.
6) 3-Oxohexanoyl-[acp] => (3R)-3-Hydroxyhexanoyl-[acyl-carrier protein]. (3R)-3-Hydroxyhexanoyl-[acyl-carrier protein] + NADP+ <=> 3-Oxohexanoyl-[acp] + NADPH + H+ (R04953, EC 1.1.1.100). Catalysed by 3-oxoacyl-[acyl-carrier protein] reductase: V6V88_24315.
7) (3R)-3-Hydroxyhexanoyl-[acyl-carrier protein] => trans-Hex-2-enoyl-[acp]. (3R)-3-Hydroxyhexanoyl-[acyl-carrier protein] <=> trans-Hex-2-enoyl-[acp] + H2O (R04954, EC 4.2.1.59). Catalysed by 3-hydroxyacyl-[acyl-carrier-protein] dehydratase: fabZ.
8) trans-Hex-2-enoyl-[acp] => Hexanoyl-[acp]. Hexanoyl-[acp] + NAD+ <=> trans-Hex-2-enoyl-[acp] + NADH + H+ (R04955, EC 1.3.1.9). Catalysed by enoyl-[acyl-carrier protein] reductase I: fabI; enoyl-[acyl-carrier protein] reductase / trans-2-enoyl-CoA reductase (NAD+): fabV. Alternatively: Hexanoyl-[acp] + NADP+ <=> trans-Hex-2-enoyl-[acp] + NADPH + H+ (R04956, EC 1.3.1.10). Catalysed by enoyl-[acyl-carrier protein] reductase I: fabI.
9) Hexanoyl-[acp] + Malonyl-[acyl-carrier protein] => 3-Oxooctanoyl-[acp]. Hexanoyl-[acp] + Malonyl-[acyl-carrier protein] <=> 3-Oxooctanoyl-[acp] + CO2 + Acyl-carrier protein (R04957, EC 2.3.1.179, 2.3.1.41). Catalysed by 3-oxoacyl-[acyl-carrier-protein] synthase I: V6V88_09895; 3-oxoacyl-[acyl-carrier-protein] synthase II: fabF.
10) 3-Oxooctanoyl-[acp] => (3R)-3-Hydroxyoctanoyl-[acyl-carrier protein]. (3R)-3-Hydroxyoctanoyl-[acyl-carrier protein] + NADP+ <=> 3-Oxooctanoyl-[acp] + NADPH + H+ (R04536, EC 1.1.1.100). Catalysed by 3-oxoacyl-[acyl-carrier protein] reductase: V6V88_24315.
11) (3R)-3-Hydroxyoctanoyl-[acyl-carrier protein] => trans-Oct-2-enoyl-[acp]. (3R)-3-Hydroxyoctanoyl-[acyl-carrier protein] <=> trans-Oct-2-enoyl-[acp] + H2O (R04537, EC 4.2.1.59). Catalysed by 3-hydroxyacyl-[acyl-carrier-protein] dehydratase: fabZ.
12) trans-Oct-2-enoyl-[acp] => Octanoyl-[acp]. Octanoyl-[acp] + NAD+ <=> trans-Oct-2-enoyl-[acp] + NADH + H+ (R04958, EC 1.3.1.9). Catalysed by enoyl-[acyl-carrier protein] reductase I: fabI; enoyl-[acyl-carrier protein] reductase / trans-2-enoyl-CoA reductase (NAD+): fabV. Alternatively: Octanoyl-[acp] + NADP+ <=> trans-Oct-2-enoyl-[acp] + NADPH + H+ (R04959, EC 1.3.1.10). Catalysed by enoyl-[acyl-carrier protein] reductase I: fabI.
13) Octanoyl-[acp] + Malonyl-[acyl-carrier protein] => 3-Oxodecanoyl-[acp]. Octanoyl-[acp] + Malonyl-[acyl-carrier protein] <=> 3-Oxodecanoyl-[acp] + CO2 + Acyl-carrier protein (R04960, EC 2.3.1.179, 2.3.1.41). Catalysed by 3-oxoacyl-[acyl-carrier-protein] synthase I: V6V88_09895; 3-oxoacyl-[acyl-carrier-protein] synthase II: fabF.
14) 3-Oxodecanoyl-[acp] => (3R)-3-Hydroxydecanoyl-[acyl-carrier protein]. (3R)-3-Hydroxydecanoyl-[acyl-carrier protein] + NADP+ <=> 3-Oxodecanoyl-[acp] + NADPH (R04534, EC 1.1.1.100). Catalysed by 3-oxoacyl-[acyl-carrier protein] reductase: V6V88_24315.
15) (3R)-3-Hydroxydecanoyl-[acyl-carrier protein] => trans-Dec-2-enoyl-[acp]. (3R)-3-Hydroxydecanoyl-[acyl-carrier protein] <=> trans-Dec-2-enoyl-[acp] + H2O (R04535, EC 4.2.1.59). Catalysed by 3-hydroxyacyl-[acyl-carrier-protein] dehydratase: fabZ.
16) trans-Dec-2-enoyl-[acp] => Decanoyl-[acp]. Decanoyl-[acp] + NAD+ <=> trans-Dec-2-enoyl-[acp] + NADH + H+ (R04961, EC 1.3.1.9). Catalysed by enoyl-[acyl-carrier protein] reductase I: fabI; enoyl-[acyl-carrier protein] reductase / trans-2-enoyl-CoA reductase (NAD+): fabV. Alternatively: Decanoyl-[acp] + NADP+ <=> trans-Dec-2-enoyl-[acp] + NADPH + H+ (R04962, EC 1.3.1.10). Catalysed by enoyl-[acyl-carrier protein] reductase I: fabI.
17) Decanoyl-[acp] + Malonyl-[acyl-carrier protein] => 3-Oxododecanoyl-[acp]. Decanoyl-[acp] + Malonyl-[acyl-carrier protein] <=> 3-Oxododecanoyl-[acp] + CO2 + Acyl-carrier protein (R04963, EC 2.3.1.179, 2.3.1.41). Catalysed by 3-oxoacyl-[acyl-carrier-protein] synthase I: V6V88_09895; 3-oxoacyl-[acyl-carrier-protein] synthase II: fabF.
18) 3-Oxododecanoyl-[acp] => (3R)-3-Hydroxydodecanoyl-[acyl-carrier protein]. (3R)-3-Hydroxydodecanoyl-[acyl-carrier protein] + NADP+ <=> 3-Oxododecanoyl-[acp] + NADPH + H+ (R04964, EC 1.1.1.100). Catalysed by 3-oxoacyl-[acyl-carrier protein] reductase: V6V88_24315.
19) (3R)-3-Hydroxydodecanoyl-[acyl-carrier protein] => trans-Dodec-2-enoyl-[acp]. (3R)-3-Hydroxydodecanoyl-[acyl-carrier protein] <=> trans-Dodec-2-enoyl-[acp] + H2O (R04965, EC 4.2.1.59). Catalysed by 3-hydroxyacyl-[acyl-carrier-protein] dehydratase: fabZ.
20) trans-Dodec-2-enoyl-[acp] => Dodecanoyl-[acyl-carrier protein]. Dodecanoyl-[acyl-carrier protein] + NAD+ <=> trans-Dodec-2-enoyl-[acp] + NADH + H+ (R04724, EC 1.3.1.9). Catalysed by enoyl-[acyl-carrier protein] reductase I: fabI; enoyl-[acyl-carrier protein] reductase / trans-2-enoyl-CoA reductase (NAD+): fabV. Alternatively: Dodecanoyl-[acyl-carrier protein] + NADP+ <=> trans-Dodec-2-enoyl-[acp] + NADPH + H+ (R04725, EC 1.3.1.10). Catalysed by enoyl-[acyl-carrier protein] reductase I: fabI.
21) Dodecanoyl-[acyl-carrier protein] + Malonyl-[acyl-carrier protein] => 3-Oxotetradecanoyl-[acp]. Dodecanoyl-[acyl-carrier protein] + Malonyl-[acyl-carrier protein] <=> 3-Oxotetradecanoyl-[acp] + CO2 + Acyl-carrier protein (R04726, EC 2.3.1.179, 2.3.1.41). Catalysed by 3-oxoacyl-[acyl-carrier-protein] synthase I: V6V88_09895; 3-oxoacyl-[acyl-carrier-protein] synthase II: fabF.
22) 3-Oxotetradecanoyl-[acp] => (3R)-3-Hydroxytetradecanoyl-[acyl-carrier protein]. (3R)-3-Hydroxytetradecanoyl-[acyl-carrier protein] + NADP+ <=> 3-Oxotetradecanoyl-[acp] + NADPH + H+ (R04566, EC 1.1.1.100). Catalysed by 3-oxoacyl-[acyl-carrier protein] reductase: V6V88_24315.
23) (3R)-3-Hydroxytetradecanoyl-[acyl-carrier protein] => trans-Tetradec-2-enoyl-[acp]. (3R)-3-Hydroxytetradecanoyl-[acyl-carrier protein] <=> trans-Tetradec-2-enoyl-[acp] + H2O (R04568, EC 4.2.1.59). Catalysed by 3-hydroxyacyl-[acyl-carrier-protein] dehydratase: fabZ.
24) trans-Tetradec-2-enoyl-[acp] => Tetradecanoyl-[acp]. Tetradecanoyl-[acp] + NAD+ <=> trans-Tetradec-2-enoyl-[acp] + NADH + H+ (R04966, EC 1.3.1.9). Catalysed by enoyl-[acyl-carrier protein] reductase I: fabI; enoyl-[acyl-carrier protein] reductase / trans-2-enoyl-CoA reductase (NAD+): fabV. Alternatively: Tetradecanoyl-[acp] + NADP+ <=> trans-Tetradec-2-enoyl-[acp] + NADPH + H+ (R04967, EC 1.3.1.10). Catalysed by enoyl-[acyl-carrier protein] reductase I: fabI.
25) Tetradecanoyl-[acp] + Malonyl-[acyl-carrier protein] => 3-Oxohexadecanoyl-[acp]. Tetradecanoyl-[acp] + Malonyl-[acyl-carrier protein] <=> 3-Oxohexadecanoyl-[acp] + CO2 + Acyl-carrier protein (R04968, EC 2.3.1.179, 2.3.1.41). Catalysed by 3-oxoacyl-[acyl-carrier-protein] synthase I: V6V88_09895; 3-oxoacyl-[acyl-carrier-protein] synthase II: fabF.
26) 3-Oxohexadecanoyl-[acp] => (3R)-3-Hydroxypalmitoyl-[acyl-carrier protein]. (3R)-3-Hydroxypalmitoyl-[acyl-carrier protein] + NADP+ <=> 3-Oxohexadecanoyl-[acp] + NADPH + H+ (R04543, EC 1.1.1.100). Catalysed by 3-oxoacyl-[acyl-carrier protein] reductase: V6V88_24315.
27) (3R)-3-Hydroxypalmitoyl-[acyl-carrier protein] => trans-Hexadec-2-enoyl-[acp]. (3R)-3-Hydroxypalmitoyl-[acyl-carrier protein] <=> trans-Hexadec-2-enoyl-[acp] + H2O (R04544, EC 4.2.1.59). Catalysed by 3-hydroxyacyl-[acyl-carrier-protein] dehydratase: fabZ.
28) trans-Hexadec-2-enoyl-[acp] => Hexadecanoyl-[acp]. Hexadecanoyl-[acp] + NAD+ <=> trans-Hexadec-2-enoyl-[acp] + NADH + H+ (R04969, EC 1.3.1.9). Catalysed by enoyl-[acyl-carrier protein] reductase I: fabI; enoyl-[acyl-carrier protein] reductase / trans-2-enoyl-CoA reductase (NAD+): fabV. Alternatively: Hexadecanoyl-[acp] + NADP+ <=> trans-Hexadec-2-enoyl-[acp] + NADPH + H+ (R04970, EC 1.3.1.10). Catalysed by enoyl-[acyl-carrier protein] reductase I: fabI.

[Reaction sequence 2 (genes listed for only part of it)]
1) Palmitoyl-CoA => trans-Hexadec-2-enoyl-CoA. Reaction R01279.
2) trans-Hexadec-2-enoyl-CoA <=> (S)-3-Hydroxyhexadecanoyl-CoA. (S)-3-Hydroxyhexadecanoyl-CoA <=> trans-Hexadec-2-enoyl-CoA + H2O (R04738, EC 4.2.1.17). Catalysed by 3-hydroxyacyl-CoA dehydrogenase / enoyl-CoA hydratase / 3-hydroxybutyryl-CoA epimerase: V6V88_18365.
3) (S)-3-Hydroxyhexadecanoyl-CoA <=> 3-Oxopalmitoyl-CoA. (S)-3-Hydroxyhexadecanoyl-CoA + NAD+ <=> 3-Oxopalmitoyl-CoA + NADH + H+ (R04737, EC 1.1.1.35). Catalysed by 3-hydroxyacyl-CoA dehydrogenase / enoyl-CoA hydratase / 3-hydroxybutyryl-CoA epimerase: V6V88_18365; 3-hydroxyacyl-CoA dehydrogenase: V6V88_18375.
4) 3-Oxopalmitoyl-CoA <=> Tetradecanoyl-CoA + Acetyl-CoA. Tetradecanoyl-CoA + Acetyl-CoA <=> CoA + 3-Oxopalmitoyl-CoA (R03991, EC 2.3.1.16). Catalysed by acetyl-CoA acyltransferase: V6V88_15210.
5) Tetradecanoyl-CoA => trans-Tetradec-2-enoyl-CoA. Reaction R03990.
6) trans-Tetradec-2-enoyl-CoA <=> (S)-3-Hydroxytetradecanoyl-CoA. (S)-3-Hydroxytetradecanoyl-CoA <=> trans-Tetradec-2-enoyl-CoA + H2O (R04740, EC 4.2.1.17). Catalysed by 3-hydroxyacyl-CoA dehydrogenase / enoyl-CoA hydratase / 3-hydroxybutyryl-CoA epimerase: V6V88_18365.
7) (S)-3-Hydroxytetradecanoyl-CoA <=> 3-Oxotetradecanoyl-CoA. (S)-3-Hydroxytetradecanoyl-CoA + NAD+ <=> 3-Oxotetradecanoyl-CoA + NADH (R04739, EC 1.1.1.35). Catalysed by 3-hydroxyacyl-CoA dehydrogenase / enoyl-CoA hydratase / 3-hydroxybutyryl-CoA epimerase: V6V88_18365; 3-hydroxyacyl-CoA dehydrogenase: V6V88_18375.
8) 3-Oxotetradecanoyl-CoA <=> Lauroyl-CoA + Acetyl-CoA. Lauroyl-CoA + Acetyl-CoA <=> CoA + 3-Oxotetradecanoyl-CoA (R03858, EC 2.3.1.16). Catalysed by acetyl-CoA acyltransferase: V6V88_15210.
9) Lauroyl-CoA => 2-trans-Dodecenoyl-CoA. Reaction R03857.
10) 2-trans-Dodecenoyl-CoA <=> (S)-3-Hydroxydodecanoyl-CoA. (S)-3-Hydroxydodecanoyl-CoA <=> 2-trans-Dodecenoyl-CoA + H2O (R04170, EC 4.2.1.17). Catalysed by 3-hydroxyacyl-CoA dehydrogenase / enoyl-CoA hydratase / 3-hydroxybutyryl-CoA epimerase: V6V88_18365.
11) (S)-3-Hydroxydodecanoyl-CoA <=> 3-Oxododecanoyl-CoA. (S)-3-Hydroxydodecanoyl-CoA + NAD+ <=> 3-Oxododecanoyl-CoA + NADH + H+ (R04741, EC 1.1.1.35). Catalysed by 3-hydroxyacyl-CoA dehydrogenase / enoyl-CoA hydratase / 3-hydroxybutyryl-CoA epimerase: V6V88_18365; 3-hydroxyacyl-CoA dehydrogenase: V6V88_18375.
12) 3-Oxododecanoyl-CoA <=> Decanoyl-CoA + Acetyl-CoA. Decanoyl-CoA + Acetyl-CoA <=> CoA + 3-Oxododecanoyl-CoA (R04742, EC 2.3.1.16). Catalysed by acetyl-CoA acyltransferase: V6V88_15210.
13) Decanoyl-CoA => trans-Dec-2-enoyl-CoA. Reaction R04754.
14) trans-Dec-2-enoyl-CoA <=> (S)-Hydroxydecanoyl-CoA. (S)-Hydroxydecanoyl-CoA <=> trans-Dec-2-enoyl-CoA + H2O (R04744, EC 4.2.1.17). Catalysed by 3-hydroxyacyl-CoA dehydrogenase / enoyl-CoA hydratase / 3-hydroxybutyryl-CoA epimerase: V6V88_18365.
15) (S)-Hydroxydecanoyl-CoA <=> 3-Oxodecanoyl-CoA. (S)-Hydroxydecanoyl-CoA + NAD+ <=> 3-Oxodecanoyl-CoA + NADH + H+ (R04743, EC 1.1.1.35). Catalysed by 3-hydroxyacyl-CoA dehydrogenase: V6V88_18375.
16) 3-Oxodecanoyl-CoA <=> Octanoyl-CoA + Acetyl-CoA. Octanoyl-CoA + Acetyl-CoA <=> CoA + 3-Oxodecanoyl-CoA (R03778, EC 2.3.1.16). Catalysed by acetyl-CoA acyltransferase: V6V88_15210.
17) Octanoyl-CoA => trans-Oct-2-enoyl-CoA. Reaction R03777.
18) trans-Oct-2-enoyl-CoA <=> (S)-3-Hydroxyoctanoyl-CoA. (S)-3-Hydroxyoctanoyl-CoA <=> trans-Oct-2-enoyl-CoA + H2O (R04746, EC 4.2.1.17). Catalysed by 3-hydroxyacyl-CoA dehydrogenase / enoyl-CoA hydratase / 3-hydroxybutyryl-CoA epimerase: V6V88_18365.
19) (S)-3-Hydroxyoctanoyl-CoA <=> 3-Oxooctanoyl-CoA. (S)-3-Hydroxyoctanoyl-CoA + NAD+ <=> 3-Oxooctanoyl-CoA + NADH + H+ (R04745, EC 1.1.1.35). Catalysed by 3-hydroxyacyl-CoA dehydrogenase / enoyl-CoA hydratase / 3-hydroxybutyryl-CoA epimerase: V6V88_18365; 3-hydroxyacyl-CoA dehydrogenase: V6V88_18375.
20) 3-Oxooctanoyl-CoA <=> Hexanoyl-CoA + Acetyl-CoA. Hexanoyl-CoA + Acetyl-CoA <=> CoA + 3-Oxooctanoyl-CoA (R04747, EC 2.3.1.16). Catalysed by acetyl-CoA acyltransferase: V6V88_15210.
21) Hexanoyl-CoA => trans-Hex-2-enoyl-CoA. Hexanoyl-CoA + FAD <=> trans-Hex-2-enoyl-CoA + FADH2 (R04751, EC 1.3.8.1). Catalysed by butyryl-CoA dehydrogenase: V6V88_12570.
22) trans-Hex-2-enoyl-CoA <=> (S)-Hydroxyhexanoyl-CoA. (S)-Hydroxyhexanoyl-CoA <=> trans-Hex-2-enoyl-CoA + H2O (R04749, EC 4.2.1.17). Catalysed by 3-hydroxyacyl-CoA dehydrogenase / enoyl-CoA hydratase / 3-hydroxybutyryl-CoA epimerase: V6V88_18365.
23) (S)-Hydroxyhexanoyl-CoA <=> 3-Oxohexanoyl-CoA. (S)-Hydroxyhexanoyl-CoA + NAD+ <=> 3-Oxohexanoyl-CoA + NADH + H+ (R04748, EC 1.1.1.35). Catalysed by 3-hydroxyacyl-CoA dehydrogenase / enoyl-CoA hydratase / 3-hydroxybutyryl-CoA epimerase: V6V88_18365; 3-hydroxyacyl-CoA dehydrogenase: V6V88_18375.
24) 3-Oxohexanoyl-CoA <=> Butanoyl-CoA + Acetyl-CoA. Acetyl-CoA + Butanoyl-CoA <=> CoA + 3-Oxohexanoyl-CoA (R01177, EC 2.3.1.16, 2.3.1.9). Catalysed by acetyl-CoA C-acetyltransferase: V6V88_00485; acetyl-CoA acyltransferase: V6V88_15210.
25) Butanoyl-CoA <=> Crotonoyl-CoA. Butanoyl-CoA + FAD <=> FADH2 + Crotonoyl-CoA (R01175, EC 1.3.8.1). Catalysed by butyryl-CoA dehydrogenase: V6V88_12570.
26) Crotonoyl-CoA <=> (S)-3-Hydroxybutanoyl-CoA. (S)-3-Hydroxybutanoyl-CoA <=> Crotonoyl-CoA + H2O (R03026, EC 4.2.1.17). Catalysed by 3-hydroxyacyl-CoA dehydrogenase / enoyl-CoA hydratase / 3-hydroxybutyryl-CoA epimerase: V6V88_18365.
27) (S)-3-Hydroxybutanoyl-CoA <=> Acetoacetyl-CoA. (S)-3-Hydroxybutanoyl-CoA + NAD+ <=> Acetoacetyl-CoA + NADH + H+ (R01975, EC 1.1.1.35). Catalysed by 3-hydroxyacyl-CoA dehydrogenase / enoyl-CoA hydratase / 3-hydroxybutyryl-CoA epimerase: V6V88_18365; 3-hydroxyacyl-CoA dehydrogenase: V6V88_18375.
28) Acetoacetyl-CoA <=> Acetyl-CoA. 2 Acetyl-CoA <=> CoA + Acetoacetyl-CoA (R00238, EC 2.3.1.16, 2.3.1.9). Catalysed by acetyl-CoA C-acetyltransferase: V6V88_00485; acetyl-CoA acyltransferase: V6V88_15210.

[Further reactions]
- Acetyl-CoA => Malonyl-CoA. ATP + Acetyl-CoA + HCO3- <=> ADP + Orthophosphate + Malonyl-CoA (R00742, EC 6.4.1.2). Catalysed by acetyl-CoA carboxylase, biotin carboxylase subunit: accC (V6V88_02675); acetyl-CoA carboxylase carboxyl transferase subunit beta: accD (V6V88_06210); acetyl-CoA carboxylase biotin carboxyl carrier protein: accB (V6V88_02670).
- Malonyl-CoA => Malonyl-[acyl-carrier protein]. Malonyl-CoA + Acyl-carrier protein <=> CoA + Malonyl-[acyl-carrier protein] (R01626, EC 2.3.1.39). Catalysed by [acyl-carrier-protein] S-malonyltransferase: fabD (V6V88_06300).
- Hexadecanoic acid => Palmitoyl-CoA. ATP + Hexadecanoic acid + CoA <=> AMP + Palmitoyl-CoA + Diphosphate (R01280, EC 6.2.1.3). Catalysed by long-chain-fatty-acid---CoA ligase: V6V88_15995.
- Hexadecanoyl-[acp] => 3-Oxostearoyl-[acp]. Hexadecanoyl-[acp] + Malonyl-[acyl-carrier protein] <=> 3-Oxostearoyl-[acp] + Acyl-carrier protein + CO2 (R07762, EC 2.3.1.179, 2.3.1.41). Catalysed by 3-oxoacyl-[acyl-carrier-protein] synthase I: V6V88_09895; 3-oxoacyl-[acyl-carrier-protein] synthase II: fabF.
- 3-Oxostearoyl-[acp] => (3R)-3-Hydroxyoctadecanoyl-[acyl-carrier protein]. 3-Oxostearoyl-[acp] + NADPH + H+ <=> (3R)-3-Hydroxyoctadecanoyl-[acyl-carrier protein] + NADP+ (R07763, EC 1.1.1.100). Catalysed by 3-oxoacyl-[acyl-carrier protein] reductase: V6V88_24315.
- (3R)-3-Hydroxyoctadecanoyl-[acyl-carrier protein] => (2E)-Octadecenoyl-[acp]. (3R)-3-Hydroxyoctadecanoyl-[acyl-carrier protein] <=> (2E)-Octadecenoyl-[acp] + H2O (R07764, EC 2.3.1.-, 4.2.1.-). Catalysed by 3-hydroxyacyl-[acyl-carrier-protein] dehydratase: fabZ.
- (2E)-Octadecenoyl-[acp] => Octadecanoyl-[acyl-carrier protein]. (2E)-Octadecenoyl-[acp] + NADH + H+ <=> Octadecanoyl-[acyl-carrier protein] + NAD+ (R07765, EC 1.3.1.9). Catalysed by enoyl-[acyl-carrier protein] reductase I: fabI.

Name of this pathway: Fatty acid metabolism - Achromobacter sp. E1
KEGG pathway achm01212
Class: Pathway map

[Modules complete in this genome]
- beta-Oxidation, acyl-CoA synthesis (M00086)
- Fatty acid biosynthesis, elongation (M00083)
- beta-Oxidation (M00087)
